Pyruvate metabolism in Prevotella sp. Marseille-P4119 (metagenomic species pangenome msp_0651)
Subsystem of Gut microbiome atlas model msp_0651, a genome-scale metabolic model of Prevotella sp. Marseille-P4119 (metagenomic species pangenome msp_0651). It holds 10 reactions.
The model file names no subsystems; reactions are grouped by the subsystem or pathway that their identifiers have in BiGG, VMH, KEGG or MetaCyc, so a group may be only a fragment of its pathway.

- PPi + AMP + Phosphoenolpyruvate -> ATP + Phosphate + Pyruvate + H+ in the cytosol. ATP:pyruvate,orthophosphate phosphotransferase (EC 2.7.9.1), no gene assigned.
- O2 + Phosphate + Pyruvate + 2 H+ -> CO2 + H2O2 + Acetylphosphate in the cytosol. Pyruvate:oxygen 2-oxidoreductase (phosphorylating) (EC 1.2.3.3), no gene assigned.
- CoA + Pyruvate -> Acetyl-CoA + Formate in the cytosol. Acetyl-CoA:formate C-acetyltransferase (EC 2.3.1.54), no gene assigned.
- H2O + Acetyl-CoA -> CoA + Acetate + H+ in the cytosol. Acetyl-CoA hydrolase (EC 3.1.2.1), no gene assigned.
- NAD + L-Malate <-> NADH + CO2 + Pyruvate in the cytosol. (S)-Malate:NADP+ oxidoreductase(oxaloacetate-decarboxylating) (EC 1.1.1.38, 1.1.1.39, 1.1.1.40, 4.1.1.3), no gene assigned.
- NADP + L-Malate <-> NADPH + CO2 + Pyruvate in the cytosol. (S)-Malate:NADP+ oxidoreductase(oxaloacetate-decarboxylating) (EC 1.1.1.38, 1.1.1.39, 1.1.1.40, 4.1.1.3), no gene assigned.
- NADH + Pyruvate + H+ -> NAD + D-Lactate in the cytosol. (R)-Lactate:NAD+ oxidoreductase (EC 1.1.1.28), no gene assigned.
- Oxaloacetate + H+ -> CO2 + Pyruvate in the cytosol. Oxaloacetate carboxy-lyase (EC 4.1.1.3), no gene assigned.
- H2O + (R)-S-Lactoylglutathione -> GSH + H+ + D-Lactate in the cytosol. S-(2-Hydroxyacyl)glutathione hydrolase (EC 3.1.2.6), no gene assigned.
- Phosphoenolpyruvate + NDP -> Pyruvate + NTP in the cytosol. NTP:pyruvate O2-phosphotransferase (EC 2.7.1.40), no gene assigned.